One subsystem of KBase model GCF_002240355.1, a genome-scale metabolic model of Prauserella marina: 48 reactions and 40 genes.
The model file names no subsystems; reactions are grouped by the subsystem or pathway that their identifiers have in BiGG, VMH, KEGG or MetaCyc, so a group may be only a fragment of its pathway.

- ATP + CMP + H+ <-> ADP + CDP in the cytosol. ATP:CMP phosphotransferase (EC 2.7.4.14, 2.7.4.25), encoded by BAY61_RS21235. KEGG R00512.
- CDP + trdrd -> H2O + dCDP + trdox in the cytosol. 2'-Deoxycytidine diphosphate:oxidized-thioredoxin 2'-oxidoreductase (EC 1.17.4.1), encoded by BAY61_RS22210 or BAY61_RS22215. KEGG R02024.
- ATP + dCDP <-> ADP + dCTP in the cytosol. ATP:dCDP phosphotransferase (EC 2.7.4.6), encoded by BAY61_RS08865. KEGG R02326.
- H2O + H+ + dCTP -> NH3 + dUTP in the cytosol. dCTP aminohydrolase (EC 3.5.4.13), encoded by BAY61_RS31185. KEGG R02325.
- ATP + dUDP <-> ADP + dUTP in the cytosol. ATP:dUDP phosphotransferase (EC 2.7.4.6), encoded by BAY61_RS08865. KEGG R02331.
- H2O + dUTP -> PPi + 2 H+ + dUMP in the cytosol. dUTP nucleotidohydrolase (EC 3.6.1.19, 3.6.1.23), encoded by BAY61_RS11255. KEGG R02100.
- ATP + Deoxyuridine <-> ADP + H+ + dUMP in the cytosol. ATP:deoxyuridine 5'-phosphotransferase (EC 2.7.1.21), encoded by BAY61_RS15760. KEGG R02099.
- H2O + dUMP -> Phosphate + Deoxyuridine in the cytosol. 2'-Deoxyuridine 5'-monophosphate phosphohydrolase (EC 3.1.3.5), encoded by BAY61_RS26890. KEGG R02102.
- Phosphate + Deoxyuridine <-> Uracil + deoxyribose-1-phosphate in the cytosol. deoxyuridine:orthophosphate 2-deoxy-D-ribosyltransferase (EC 2.4.2.1, 2.4.2.23, 2.4.2.3), encoded by BAY61_RS03630. KEGG R02484.
- Uracil + ribose-5-phosphate -> H2O + Pseudouridine 5'-phosphate in the cytosol. uracil hydro-lyase (adding D-ribose 5-phosphate;pseudouridine-5'-phosphate-forming) (EC 3.2.-.-, 4.2.1.70), encoded by (BAY61_RS10470 and BAY61_RS02925) or (BAY61_RS21285 and BAY61_RS05900 and BAY61_RS23365). KEGG R01055.
- Uracil + PRPP -> PPi + H+ + UMP in the cytosol. UMP:diphosphate phospho-alpha-D-ribosyltransferase (EC 2.4.2.9), encoded by BAY61_RS03570 and BAY61_RS20090. KEGG R00966.
- H2O + UMP -> Phosphate + Uridine in the cytosol. Uridine 5'-monophosphate phosphohydrolase (EC 3.1.3.5), encoded by BAY61_RS26890. KEGG R00963.
- GTP + Uridine <-> GDP + H+ + UMP in the cytosol. GTP:uridine 5'-phosphotransferase (EC 2.7.1.48), encoded by BAY61_RS08015. KEGG R00968.
- ATP + Uridine <-> ADP + H+ + UMP in the cytosol. ATP:uridine 5'-phosphotransferase (EC 2.7.1.48), encoded by BAY61_RS08015. KEGG R00964.
- ITP + Uridine <-> H+ + IDP + UMP in the cytosol. ITP:uridine 5'-phosphotransferase (EC 2.7.1.48), encoded by BAY61_RS08015. KEGG R00970.
- ITP + Cytidine <-> CMP + H+ + IDP in the cytosol. ITP:cytidine 5'-phosphotransferase (EC 2.7.1.48), encoded by BAY61_RS21235. KEGG R00962.
- ATP + H+ + UMP -> ADP + UDP in the cytosol. ATP:UMP phosphotransferase (EC 2.7.4.14, 2.7.4.22, 2.7.4.4), no gene assigned. KEGG R00158.
- Phosphate + Thymidine <-> Thymine + deoxyribose-1-phosphate in the cytosol. thymidine:phosphate deoxy-alpha-D-ribosyltransferase (EC 2.4.2.2, 2.4.2.4), encoded by BAY61_RS03520. KEGG R01570.
- 5-10-Methylenetetrahydrofolate + dUMP -> dTMP + Dihydrofolate in the cytosol. 5,10-Methylenetetrahydrofolate:dUMP C-methyltransferase (EC 2.1.1.45), no gene assigned. KEGG R02101.
- H2O + dTMP -> Phosphate + Thymidine in the cytosol. Thymidylate 5'-phosphohydrolase (EC 3.1.3.35, 3.1.3.5), encoded by BAY61_RS26890. KEGG R01569.
- ATP + Thymidine <-> ADP + H+ + dTMP in the cytosol. ATP:thymidine 5'-phosphotransferase (EC 2.7.1.21), encoded by BAY61_RS15760. KEGG R01567.
- ATP + H+ + dTMP <-> ADP + dTDP in the cytosol. ATP:dTMP phosphotransferase (EC 2.7.4.12, 2.7.4.13, 2.7.4.9), encoded by BAY61_RS26370 and BAY61_RS29205. KEGG R02094.
- ATP + dTDP <-> ADP + TTP in the cytosol. ATP:dTDP phosphotransferase (EC 2.7.4.6), encoded by BAY61_RS08865. KEGG R02093.
- ATP + H+ + dCMP <-> ADP + dCDP in the cytosol. ATP:dCMP phosphotransferase (EC 2.7.4.14, 2.7.4.25), encoded by BAY61_RS21235. KEGG R01665.
- NADPH + H+ + trdox <-> NADP + trdrd in the cytosol. NADPH:oxidized-thioredoxin oxidoreductase (EC 1.6.4.5, 1.8.1.9), encoded by BAY61_RS24345 and BAY61_RS31850 and BAY61_RS26730 and BAY61_RS13365 and BAY61_RS13205 and BAY61_RS15685 and BAY61_RS00075. KEGG R02016.
- UDP + trdrd -> H2O + dUDP + trdox in the cytosol. 2'-Deoxyuridine 5'-diphosphate:oxidized-thioredoxin 2'-oxidoreductase (EC 1.17.4.1), encoded by BAY61_RS22210 or BAY61_RS22215. KEGG R02018.
- ATP + CDP <-> ADP + CTP in the cytosol. ATP:CDP phosphotransferase (EC 2.7.4.6), encoded by BAY61_RS08865. KEGG R00570.
- ATP + NH3 + UTP <-> ADP + Phosphate + CTP + 2 H+ in the cytosol. UTP:ammonia ligase(ADP-forming) (EC 6.3.4.2), encoded by BAY61_RS21320. KEGG R00571.
- H2O + CTP + H+ -> NH3 + UTP in the cytosol. CTP aminohydrolase (EC 3.5.4.13), encoded by BAY61_RS31185. KEGG R00568.
- H2O + ATP + L-Glutamine + UTP -> ADP + Phosphate + L-Glutamate + CTP + 2 H+ in the cytosol. UTP:L-glutamine amido-ligase (ADP-forming) (EC 6.3.4.2), encoded by BAY61_RS21320. KEGG R00573.
- UTP + Cytidine <-> UDP + CMP + H+ in the cytosol. UTP:cytidine 5'-phosphotransferase (EC 2.7.1.48), encoded by BAY61_RS08015. KEGG R00516.
- ATP + UDP <-> ADP + UTP in the cytosol. ATP:UDP phosphotransferase (EC 2.7.4.6), encoded by BAY61_RS08865. KEGG R00156.
- H2O + dCMP -> Phosphate + Deoxycytidine in the cytosol. 2'-Deoxycytidine 5'-monophosphate phosphohydrolase (EC 3.1.3.-, 3.1.3.5), encoded by BAY61_RS26890. KEGG R01664.
- H2O + H+ + Deoxycytidine -> NH3 + Deoxyuridine in the cytosol. Deoxycytidine aminohydrolase (EC 3.5.4.14, 3.5.4.5), encoded by BAY61_RS03515. KEGG R02485.
- H2O + H+ + Cytosine -> NH3 + Uracil in the cytosol. Cytosine aminohydrolase (EC 3.5.4.1), encoded by BAY61_RS19500 and BAY61_RS00330 and BAY61_RS27475. KEGG R00974.
- PRPP + Orotate -> PPi + H+ + Orotidylic acid in the cytosol. Orotidine-5'-phosphate:diphosphate phospho-alpha-D-ribosyl-transferase (EC 2.4.2.10), encoded by BAY61_RS31045. KEGG R01870.
- H+ + Orotidylic acid -> CO2 + UMP in the cytosol. orotidine-5'-phosphate carboxy-lyase (UMP-forming) (EC 4.1.1.23), encoded by BAY61_RS20060. KEGG R00965.
- H2O + S-Dihydroorotate <-> H+ + N-Carbamoyl-L-aspartate in the cytosol. (S)-Dihydroorotate amidohydrolase (EC 3.5.2.3), encoded by BAY61_RS20080. KEGG R01993.
- H2O + CMP -> Phosphate + Cytidine in the cytosol. Cytidine-5'-monophosphate phosphohydrolase (EC 3.1.3.5, 3.1.3.91), encoded by BAY61_RS26890. KEGG R00511.
- GTP + Cytidine <-> GDP + CMP + H+ in the cytosol. GTP:cytidine 5'-phosphotransferase (EC 2.7.1.-, 2.7.1.48), encoded by BAY61_RS08015. KEGG R00517.
- ATP + Cytidine <-> ADP + CMP + H+ in the cytosol. ATP:cytidine 5'-phosphotransferase (EC 2.7.1.-, 2.7.1.213, 2.7.1.48), encoded by BAY61_RS08015. KEGG R00513.
- H2O + H+ + Cytidine -> NH3 + Uridine in the cytosol. Cytidine aminohydrolase (EC 3.5.4.5), encoded by BAY61_RS03515. KEGG R01878.
- H2O + H+ + 5-Methylcytosine -> NH3 + Thymine in the cytosol. 5-Methylcytosine aminohydrolase (EC 3.5.4.1), encoded by BAY61_RS19500 and BAY61_RS00330 and BAY61_RS27475. KEGG R01411.
- H2O + UppppU -> UTP + H+ + UMP in the cytosol. P1,P4-bis(5'-uridyl)-tetraphosphate uridylohydrolase (EC 3.6.1.17), encoded by BAY61_RS09570. KEGG R00969.
- H2O + 2 ATP + L-Glutamine + H2CO3 -> 2 ADP + Phosphate + L-Glutamate + 2 H+ + Carbamoylphosphate in the cytosol. hydrogen-carbonate:L-glutamine amido-ligase (ADP-forming, carbamate-phosphorylating) (EC 6.3.5.5), encoded by BAY61_RS20070 and BAY61_RS20065. KEGG R00575.
- L-Aspartate + Carbamoylphosphate -> Phosphate + H+ + N-Carbamoyl-L-aspartate in the cytosol. Carbamoyl-phosphate:L-aspartate carbamoyltransferase (EC 2.1.3.2), encoded by BAY61_RS20085. KEGG R01397.
- H2O + Hydrouracil -> H+ + 3-Ureidopropanoate in the cytosol. 5,6-Dihydrouracil amidohydrolase (EC 3.5.2.2), encoded by BAY61_RS09510. KEGG R02269.
- H2O + Dihydrothymine -> H+ + 3-Ureidoisobutyrate in the cytosol. 5,6-Dihydrothymine amidohydrolase (EC 3.5.2.2), encoded by BAY61_RS09510. KEGG R03055.

Subsystem: Pyrimidine metabolism